Novobiocin biosynthesis - Bifidobacterium animalis subsp. lactis Bi-07
KEGG pathway bls00401
Organism: Bifidobacterium animalis subsp. lactis Bi-07 (Prokaryotes > Bacteria > Actinomycetota > Bifidobacterium)
Projected from a reference pathway through KEGG orthologs, so not all of it need apply to this organism.
Class: Metabolism > Biosynthesis of other secondary metabolites

Reactions:
L-Tyrosine <=> 3-(4-Hydroxyphenyl)pyruvate. L-Tyrosine + 2-Oxoglutarate <=> 3-(4-Hydroxyphenyl)pyruvate + L-Glutamate (R00734, EC 2.6.1.1, 2.6.1.9). Catalysed by aspartate aminotransferase: W91_0316; histidinol-phosphate aminotransferase: W91_1255; aspartate aminotransferase: W91_0262.
Prephenate => 3-(4-Hydroxyphenyl)pyruvate. Prephenate + NAD+ <=> 3-(4-Hydroxyphenyl)pyruvate + CO2 + NADH + H+ (R01728, EC 1.3.1.12). Catalysed by prephenate dehydrogenase: W91_1177.
